One subsystem of BiGGr 562_13753, a genome-scale metabolic model of Escherichia coli (genome 562.13753): 49 reactions and 94 genes.
The model file names no subsystems; reactions are grouped by the subsystem or pathway that their identifiers have in BiGG, VMH, KEGG or MetaCyc, so a group may be only a fragment of its pathway.

reaction | equation | compartment | EC | gene rule | PMID
glycerol-3-phosphate dehydrogenase (ubiquinone-8) | sn-glycerol 3-phosphate(2-) + ubiquinone-8 → glycerone phosphate(2-) + ubiquinol-8 | cytosol | - | (MAILLFGJ_02872 and MAILLFGJ_02871 and MAILLFGJ_02870) or MAILLFGJ_04155 | -
gamma-butyrobetainyl-CoA: carnitine CoA transferase | gamma-butyrobetainyl-CoA(3-) + (R)-carnitine ⇌ (R)-carnitinyl-CoA(3-) + 4-(trimethylammonio)butanoate | cytosol | 2.8.3.21 | MAILLFGJ_00550 | -
crotonobetainyl-CoA: carnitine CoA transferase | (R)-carnitine + (E)-4-(trimethylammonio)but-2-enoyl-CoA(3-) ⇌ (R)-carnitinyl-CoA(3-) + (E)-4-(trimethylammonio)but-2-enoate | cytosol | 2.8.3.21 | MAILLFGJ_00550 | -
Carnityl-CoA dehydratse | (R)-carnitinyl-CoA(3-) ⇌ (E)-4-(trimethylammonio)but-2-enoyl-CoA(3-) + H2O | cytosol | 4.2.1.149 | MAILLFGJ_00548 | -
carnitine-CoA racemase | (R)-carnitinyl-CoA(3-) ⇌ (S)-carnitinyl-CoA(3-) | cytosol | 5.1.1 | MAILLFGJ_00548 | -
Crotonobetaine-CoA Ligase | ATP(4-) + coenzyme A(4-) + (E)-4-(trimethylammonio)but-2-enoate → ADP(3-) + (E)-4-(trimethylammonio)but-2-enoyl-CoA(3-) + phosphate | cytosol | - | MAILLFGJ_00549 | -
ATP synthase (four protons for one ATP) (periplasm) | ADP(3-) [cytosol] + 4 hydron [periplasm] + phosphate [cytosol] ⇌ ATP(4-) [cytosol] + H2O [cytosol] + 3 hydron [cytosol] | several | 3.6.3.14 | (MAILLFGJ_04480 and MAILLFGJ_04472 and MAILLFGJ_04474 and MAILLFGJ_04476 and MAILLFGJ_04475 and MAILLFGJ_04473 and MAILLFGJ_04479 and MAILLFGJ_04477 and MAILLFGJ_04478) or (MAILLFGJ_04472 and MAILLFGJ_04474 and MAILLFGJ_04476 and MAILLFGJ_04475 and MAILLFGJ_04473 and MAILLFGJ_04479 and MAILLFGJ_04477 and MAILLFGJ_04478) | -
polyphosphate kinase | ATP(4-) + diphosphate(3-) → ADP(3-) + triphosphate(4-) | cytosol | - | MAILLFGJ_03106 | -
polyphosphate kinase | ATP(4-) + phosphate → ADP(3-) + diphosphate(3-) | cytosol | - | MAILLFGJ_03106 | -
D-Carnitine-CoA Ligase | ATP(4-) + coenzyme A(4-) + (S)-carnitine → ADP(3-) + (S)-carnitinyl-CoA(3-) + phosphate | cytosol | - | MAILLFGJ_00549 | -
Carnitine-CoA Ligase | ATP(4-) + coenzyme A(4-) + (R)-carnitine → ADP(3-) + (R)-carnitinyl-CoA(3-) + phosphate | cytosol | - | MAILLFGJ_00551 | -
NADH dehydrogenase (demethylmenaquinone-8 & 0 protons) | 2-demethylmenaquinone-8 + hydron + NADH(2-) → 2-demethylmenaquinol-8 + NAD(1-) | cytosol | - | MAILLFGJ_01618 or MAILLFGJ_01517 or MAILLFGJ_00558 or MAILLFGJ_04451 | -
Trimethylamine N-oxide reductase (demethylmenaquinol 8) | 2-demethylmenaquinol-8 + hydron + trimethylamine N-oxide → 2-demethylmenaquinone-8 + H2O + trimethylammonium | cytosol | - | MAILLFGJ_01409 and MAILLFGJ_01410 and MAILLFGJ_01408 | -
glycerol-3-phosphate dehydrogenase (demethylmenaquinone-8) | 2-demethylmenaquinone-8 + sn-glycerol 3-phosphate(2-) → 2-demethylmenaquinol-8 + glycerone phosphate(2-) | cytosol | 1.1.99.5 | MAILLFGJ_02872 and MAILLFGJ_02871 and MAILLFGJ_02870 | -
Dimethyl sulfoxide reductase (Demethylmenaquinol 8) | 2-demethylmenaquinol-8 + dimethyl sulfoxide → 2-demethylmenaquinone-8 + dimethyl sulfide + H2O | cytosol | - | MAILLFGJ_01409 and MAILLFGJ_01410 and MAILLFGJ_01408 | -
NADPH Quinone Reductase (2-Demethylmenaquinone-8) | 2-demethylmenaquinone-8 + hydron + NADPH(4-) → 2-demethylmenaquinol-8 + NADP(3-) | cytosol | - | MAILLFGJ_03757 | -
Trimethylamine N-oxide reductase (demethylmenaquinol 8) (periplasm) | 2-demethylmenaquinol-8 [cytosol] + hydron [periplasm] + trimethylamine N-oxide [periplasm] → 2-demethylmenaquinone-8 [cytosol] + H2O [periplasm] + trimethylammonium [periplasm] | several | - | (MAILLFGJ_01510 and MAILLFGJ_01509) or (MAILLFGJ_02435 and MAILLFGJ_02436) | -
Hydrogenase (Demethylmenaquinone-8: 2 protons) (periplasm) | 2-demethylmenaquinone-8 [cytosol] + dihydrogen [cytosol] + 2 hydron [cytosol] → 2-demethylmenaquinol-8 [cytosol] + 2 hydron [periplasm] | several | 1.18.99.1 | (MAILLFGJ_01487 and MAILLFGJ_01488 and MAILLFGJ_01486) or (MAILLFGJ_03728 and MAILLFGJ_03731 and MAILLFGJ_03730 and MAILLFGJ_03729) | -
Dimethyl sulfoxide reductase (Demethylmenaquinol 8) (periplasm) | 2-demethylmenaquinol-8 [cytosol] + dimethyl sulfoxide [periplasm] → 2-demethylmenaquinone-8 [cytosol] + dimethyl sulfide [periplasm] + H2O [periplasm] | several | - | MAILLFGJ_02435 and MAILLFGJ_02436 | -
NADH dehydrogenase (demethylmenaquinone-8 & 3 protons) (periplasm) | 2-demethylmenaquinone-8 [cytosol] + 4 hydron [cytosol] + NADH(2-) [cytosol] → 2-demethylmenaquinol-8 [cytosol] + 3 hydron [periplasm] + NAD(1-) [cytosol] | several | 1.6.5.3 | MAILLFGJ_02903 and MAILLFGJ_02901 and MAILLFGJ_02908 and MAILLFGJ_02906 and MAILLFGJ_02902 and MAILLFGJ_02912 and MAILLFGJ_02900 and MAILLFGJ_02911 and MAILLFGJ_02907 and MAILLFGJ_02905 and MAILLFGJ_02910 and MAILLFGJ_02904 and MAILLFGJ_02909 | -
NAD(P) transhydrogenase (periplasm) | 2 hydron [periplasm] + NADH(2-) [cytosol] + NADP(3-) [cytosol] → 2 hydron [cytosol] + NAD(1-) [cytosol] + NADPH(4-) [cytosol] | several | 1.6.1.1 | MAILLFGJ_02146 and MAILLFGJ_02147 | -
NADH dehydrogenase (menaquinone-8 & 0 protons) | hydron + menaquinone-8 + NADH(2-) → menaquinol-8 + NAD(1-) | cytosol | - | MAILLFGJ_01618 or MAILLFGJ_04451 or MAILLFGJ_00558 or MAILLFGJ_01517 | -
Dimethyl sulfoxide reductase (Menaquinol 8) | dimethyl sulfoxide + menaquinol-8 → dimethyl sulfide + H2O + menaquinone-8 | cytosol | - | (MAILLFGJ_02133 and MAILLFGJ_02134 and MAILLFGJ_02132 and MAILLFGJ_02131) or (MAILLFGJ_01409 and MAILLFGJ_01410 and MAILLFGJ_01408) | -
glycerol-3-phosphate dehydrogenase (menaquinone-8) | sn-glycerol 3-phosphate(2-) + menaquinone-8 → glycerone phosphate(2-) + menaquinol-8 | cytosol | - | MAILLFGJ_02872 and MAILLFGJ_02871 and MAILLFGJ_02870 | -
Trimethylamine N-oxide reductase (menaquinol 8) | hydron + menaquinol-8 + trimethylamine N-oxide → H2O + menaquinone-8 + trimethylammonium | cytosol | - | (MAILLFGJ_01409 and MAILLFGJ_01410 and MAILLFGJ_01408) or (MAILLFGJ_02133 and MAILLFGJ_02134 and MAILLFGJ_02132 and MAILLFGJ_02131) | -
Hydrogenase (menaquinone8: 2 protons) (periplasm) | dihydrogen [cytosol] + 2 hydron [cytosol] + menaquinone-8 [cytosol] → 2 hydron [periplasm] + menaquinol-8 [cytosol] | several | - | (MAILLFGJ_01487 and MAILLFGJ_01488 and MAILLFGJ_01486) or (MAILLFGJ_03728 and MAILLFGJ_03731 and MAILLFGJ_03730 and MAILLFGJ_03729) | -
Trimethylamine N-oxide reductase (menaquinol 8) (periplasm) | hydron [periplasm] + menaquinol-8 [cytosol] + trimethylamine N-oxide [periplasm] → H2O [periplasm] + menaquinone-8 [cytosol] + trimethylammonium [periplasm] | several | - | (MAILLFGJ_01510 and MAILLFGJ_01509) or (MAILLFGJ_02435 and MAILLFGJ_02436) | -
L-Lactate dehydrogenase (menaquinone) | (S)-lactate + menaquinone-8 → menaquinol-8 + pyruvate | cytosol | 1.1.2.3 | (MAILLFGJ_00864 and MAILLFGJ_00866 and MAILLFGJ_00865) or MAILLFGJ_04343 | -
Dimethyl sulfoxide reductase (Menaquinol 8) (periplasm) | dimethyl sulfoxide [periplasm] + menaquinol-8 [cytosol] → dimethyl sulfide [periplasm] + H2O [periplasm] + menaquinone-8 [cytosol] | several | - | MAILLFGJ_02435 and MAILLFGJ_02436 | -
NADPH Quinone Reductase (Menaquinone-8) | hydron + menaquinone-8 + NADPH(4-) → menaquinol-8 + NADP(3-) | cytosol | - | MAILLFGJ_03757 | -
cytochrome oxidase bd (menaquinol-8: 2 protons) (periplasm) | 2 hydron [cytosol] + menaquinol-8 [cytosol] + 0.5 dioxygen [cytosol] → H2O [cytosol] + 2 hydron [periplasm] + menaquinone-8 [cytosol] | several | - | MAILLFGJ_01492 and MAILLFGJ_01493 | -
NADH dehydrogenase (menaquinone-8 & 3 protons) (periplasm) | 4 hydron [cytosol] + menaquinone-8 [cytosol] + NADH(2-) [cytosol] → 3 hydron [periplasm] + menaquinol-8 [cytosol] + NAD(1-) [cytosol] | several | 1.6.5.3 | MAILLFGJ_02903 and MAILLFGJ_02901 and MAILLFGJ_02908 and MAILLFGJ_02906 and MAILLFGJ_02902 and MAILLFGJ_02912 and MAILLFGJ_02900 and MAILLFGJ_02911 and MAILLFGJ_02907 and MAILLFGJ_02905 and MAILLFGJ_02910 and MAILLFGJ_02904 and MAILLFGJ_02909 | -
quinol monooxygenase (menaquinol 8) | menaquinol-8 + 2 dioxygen → 2 hydron + menaquinone-8 + 2 superoxide | cytosol | - | MAILLFGJ_03758 | -
nitrite Reductase (NADH) | 5 hydron + 3 NADH(2-) + nitrite → 2 H2O + 3 NAD(1-) + ammonium | cytosol | 1.7.1.15, 1.7.1.4 | MAILLFGJ_04097 and MAILLFGJ_04096 | -
NAD transhydrogenase | NAD(1-) + NADPH(4-) → NADH(2-) + NADP(3-) | cytosol | 1.6.1.1, 1.6.1.2, 1.6.1.3 | MAILLFGJ_04710 | -
NADH dehydrogenase (ubiquinone-8 ) | hydron + NADH(2-) + ubiquinone-8 → NAD(1-) + ubiquinol-8 | cytosol | - | MAILLFGJ_01618 or MAILLFGJ_00558 or MAILLFGJ_04451 or MAILLFGJ_01517 | -
NADH dehydrogenase (ubiquinone-8 & 3 protons) (periplasm) | 4 hydron [cytosol] + NADH(2-) [cytosol] + ubiquinone-8 [cytosol] → 3 hydron [periplasm] + NAD(1-) [cytosol] + ubiquinol-8 [cytosol] | several | 1.6.5.3 | MAILLFGJ_03595 | -
cytochrome oxidase bd (ubiquinol-8: 2 protons) (periplasm) | 2 hydron [cytosol] + 0.5 dioxygen [cytosol] + ubiquinol-8 [cytosol] → H2O [cytosol] + 2 hydron [periplasm] + ubiquinone-8 [cytosol] | several | - | (MAILLFGJ_01492 and MAILLFGJ_01493) or (MAILLFGJ_01247 and MAILLFGJ_01246 and MAILLFGJ_01248) | -
NADPH Quinone Reductase (Ubiquinone-8) | hydron + NADPH(4-) + ubiquinone-8 → NADP(3-) + ubiquinol-8 | cytosol | - | MAILLFGJ_03757 | -
hydrogenase (ubiquinone-8: 2 protons) (periplasm) | dihydrogen [cytosol] + 2 hydron [cytosol] + ubiquinone-8 [cytosol] → 2 hydron [periplasm] + ubiquinol-8 [cytosol] | several | - | (MAILLFGJ_01487 and MAILLFGJ_01488 and MAILLFGJ_01486) or (MAILLFGJ_03728 and MAILLFGJ_03731 and MAILLFGJ_03730 and MAILLFGJ_03729) or (MAILLFGJ_03400 and MAILLFGJ_03401 and MAILLFGJ_03402 and MAILLFGJ_03398 and MAILLFGJ_03399 and MAILLFGJ_03397) | -
cytochrome oxidase bo3 (ubiquinol-8: 4 protons) (periplasm) | 4 hydron [cytosol] + 0.5 dioxygen [cytosol] + ubiquinol-8 [cytosol] → H2O [cytosol] + 4 hydron [periplasm] + ubiquinone-8 [cytosol] | several | - | MAILLFGJ_00978 and MAILLFGJ_00977 and MAILLFGJ_00975 and MAILLFGJ_00976 | -
formate dehydrogenase (quinone-8) (periplasm) | formate [periplasm] + 2 hydron [cytosol] + ubiquinone-8 [cytosol] → CO2 [periplasm] + hydron [periplasm] + ubiquinol-8 [cytosol] | several | - | (MAILLFGJ_04635 and MAILLFGJ_04637 and MAILLFGJ_04634) or (MAILLFGJ_01990 and MAILLFGJ_01993 and MAILLFGJ_01992) | -
Formate Dehydrogenase (menaquinone-8) (periplasm) | formate [periplasm] + 2 hydron [cytosol] + menaquinone-8 [cytosol] → CO2 [periplasm] + hydron [periplasm] + menaquinol-8 [cytosol] | several | - | (MAILLFGJ_01990 and MAILLFGJ_01993 and MAILLFGJ_01992) or (MAILLFGJ_04635 and MAILLFGJ_04637 and MAILLFGJ_04634) | -
pyruvate oxidase | H2O + pyruvate + ubiquinone-8 → acetate + CO2 + ubiquinol-8 | cytosol | - | MAILLFGJ_01385 | -
Glucose dehydrogenase (ubiquinone-8 as acceptor) (periplasm) | D-glucopyranose [periplasm] + H2O [periplasm] + ubiquinone-8 [cytosol] → D-gluconate [periplasm] + hydron [periplasm] + ubiquinol-8 [cytosol] | several | - | MAILLFGJ_00631 or MAILLFGJ_01351 | -
L-Lactate dehydrogenase (ubiquinone) | (S)-lactate + ubiquinone-8 → pyruvate + ubiquinol-8 | cytosol | 1.1.2.3 | (MAILLFGJ_00866 and MAILLFGJ_00864 and MAILLFGJ_00865) or MAILLFGJ_04343 | -
D-lactate dehydrogenase | (R)-lactate + ubiquinone-8 → pyruvate + ubiquinol-8 | cytosol | - | MAILLFGJ_02763 | -
quinol monooxygenase (Ubiquinol-8) | 2 dioxygen + ubiquinol-8 → 2 hydron + 2 superoxide + ubiquinone-8 | cytosol | - | MAILLFGJ_03758 | -
succinate dehydrogenase (irreversible) | ubiquinone-8 + succinate(2-) → fumarate(2-) + ubiquinol-8 | cytosol | - | MAILLFGJ_01235 and MAILLFGJ_01236 and MAILLFGJ_01237 and MAILLFGJ_01238 | -

Genes: MAILLFGJ_02872, MAILLFGJ_02871, MAILLFGJ_02870, MAILLFGJ_04155, MAILLFGJ_01385, MAILLFGJ_01618, MAILLFGJ_01517, MAILLFGJ_00558, MAILLFGJ_04451, MAILLFGJ_02133, MAILLFGJ_02134, MAILLFGJ_02132, MAILLFGJ_02131, MAILLFGJ_01409, MAILLFGJ_01410, MAILLFGJ_01408, MAILLFGJ_00550, MAILLFGJ_00548, MAILLFGJ_04710, MAILLFGJ_04097, MAILLFGJ_04096, MAILLFGJ_02146, MAILLFGJ_02147, MAILLFGJ_01510, MAILLFGJ_01509, MAILLFGJ_02435, MAILLFGJ_02436, MAILLFGJ_04480, MAILLFGJ_04472, MAILLFGJ_04474, MAILLFGJ_04476, MAILLFGJ_04475, MAILLFGJ_04473, MAILLFGJ_04479, MAILLFGJ_04477, MAILLFGJ_04478, MAILLFGJ_00631, MAILLFGJ_01351, MAILLFGJ_01487, MAILLFGJ_01488, MAILLFGJ_01486, MAILLFGJ_03728, MAILLFGJ_03731, MAILLFGJ_03730, MAILLFGJ_03729, MAILLFGJ_01492, MAILLFGJ_01493, MAILLFGJ_01247, MAILLFGJ_01246, MAILLFGJ_01248, MAILLFGJ_00864, MAILLFGJ_00866, MAILLFGJ_00865, MAILLFGJ_04343, MAILLFGJ_03757, MAILLFGJ_03106, MAILLFGJ_02763, MAILLFGJ_03758, MAILLFGJ_03400, MAILLFGJ_03401, MAILLFGJ_03402, MAILLFGJ_03398, MAILLFGJ_03399, MAILLFGJ_03397, MAILLFGJ_00978, MAILLFGJ_00977, MAILLFGJ_00975, MAILLFGJ_00976, MAILLFGJ_01235, MAILLFGJ_01236, MAILLFGJ_01237, MAILLFGJ_01238, MAILLFGJ_03595, MAILLFGJ_02903, MAILLFGJ_02901, MAILLFGJ_02908, MAILLFGJ_02906, MAILLFGJ_02902, MAILLFGJ_02912, MAILLFGJ_02900, MAILLFGJ_02911, MAILLFGJ_02907, MAILLFGJ_02905, MAILLFGJ_02910, MAILLFGJ_02904, MAILLFGJ_02909, MAILLFGJ_00549, MAILLFGJ_00551, MAILLFGJ_04635, MAILLFGJ_04637, MAILLFGJ_04634, MAILLFGJ_01990, MAILLFGJ_01993, MAILLFGJ_01992

Subsystem: Oxidative Phosphorylation